Glycolysis / Gluconeogenesis in an organism or community that the file does not name
Subsystem of iOcol (maureencarey/paradigm), a genome-scale metabolic model of an organism or community that the file does not name. It holds 22 reactions and 7 genes.
The model file names no subsystems; reactions are grouped by the subsystem or pathway that their identifiers have in BiGG, VMH, KEGG or MetaCyc, so a group may be only a fragment of its pathway.

- Ethanol + NADP+ => Acetaldehyde + H+ + NADPH in the cytoplasm. Alcohol dehydrogenase (ethanol, NADP) (EC 1.1.1.184, 1.1.1.1, 1.1.1.2, 1.1.1.21, 1.1.1.71), no gene assigned.
- D-Glucose 6-phosphate => D-Fructose 6-phosphate in the cytoplasm. Glucose-6-phosphate isomerase (EC 5.3.1.9), no gene assigned.
- ATP + D-Fructose 6-phosphate => ADP + D-Fructose 1,6-bisphosphate + H+ in the cytoplasm. Phosphofructokinase (EC 2.7.1.11), no gene assigned.
- Beta D glucose 6 phosphate => D-Fructose 6-phosphate in the cytoplasm. Glucose 6 phosphate isomerase (EC 5.3.1.9), encoded by M896_011890.
- Beta D glucose 6 phosphate => Beta-D-Fructose 6-phosphate in the cytoplasm. Glucose-6-phosphate isomerase (g6p-B) (EC 5.3.1.9), encoded by M896_011890.
- ATP + Beta-D-Fructose 6-phosphate => ADP + Beta-D-Fructose 1,6-bisphosphate + H+ in the cytoplasm. Phosphofructokinase (EC 2.7.1.11), encoded by M896_031050.
- Beta-D-Fructose 1,6-bisphosphate => Dihydroxyacetone phosphate + Glyceraldehyde 3-phosphate in the cytoplasm. Fructose-bisphosphate aldolase, flagellar (EC 4.1.2.13), no gene assigned.
- Dihydroxyacetone phosphate => Glyceraldehyde 3-phosphate in the cytoplasm. Triose-phosphate isomerase (EC 5.3.1.1), no gene assigned.
- Glyceraldehyde 3-phosphate + NAD+ + Phosphate => 3-Phospho-D-glyceroyl phosphate + H+ + NADH in the cytoplasm. Glyceraldehyde-3-phosphate dehydrogenase (EC 1.2.1.12, 1.2.1.59), no gene assigned.
- 3-Phospho-D-glyceroyl phosphate => 2 3 Disphospho D glycerate + H+ in the cytoplasm. Diphosphoglyceromutase (EC 5.4.2.4), no gene assigned.
- 3-Phospho-D-glyceroyl phosphate + H+ + NADPH => Glyceraldehyde 3-phosphate + NADP+ + Phosphate in the cytoplasm. Glyceraldehyde-3-phosphate dehydrogenase (NAD(P)+) (phosphorylating) (EC 1.2.1.59, 1.2.1.13), encoded by M896_080770.
- Beta-D-Fructose 1,6-bisphosphate => Dihydroxyacetone phosphate + Glyceraldehyde 3-phosphate in the cytoplasm. Fructose-bisphosphate aldolase (EC 4.1.2.13), no gene assigned.
- Beta-D-Fructose 1,6-bisphosphate => Dihydroxyacetone phosphate + Glyceraldehyde 3-phosphate in the cytoplasm. Fructose-bisphosphate aldolase, mitochondria (EC 4.1.2.13), no gene assigned.
- ATP + D-Glucose 1-phosphate + H+ => ADPglucose + Diphosphate in the cytoplasm. Glucose-1-phosphate adenylyltransferase (EC 2.7.7.27), encoded by M896_050620 or M896_052000.
- Glycerol 3-phosphate + NAD+ => Dihydroxyacetone phosphate + H+ + NADH in the cytoplasm. Sn-Glycerol-3-phosphate:NAD+ 2-oxidoreductase Glycerophospholipid metabolism EC:1.1.1.8 (EC 1.1.1.94), encoded by M896_012320.
- ADP + H+ + Phosphoenolpyruvate => ATP + Pyruvate in the cytoplasm. Pyruvate kinase (EC 2.7.1.40), no gene assigned.
- CoA + NAD+ + Pyruvate => Acetyl-CoA + CO2 + NADH in the cytoplasm. Pyruvate dehydrogenase (EC 2.3.1.12, 1.8.1.4, 1.2.4.1, 1.2.1.51), no gene assigned.
- D-Glycerate 2-phosphate => H2O + Phosphoenolpyruvate in the cytoplasm. Enolase (EC 4.2.1.11), no gene assigned.
- D-Glycerate 2-phosphate => 3-Phospho-D-glycerate in the cytoplasm. Phosphoglycerate mutase (EC 5.4.2.1, 5.4.2.12, 5.4.2.11), no gene assigned.
- 3-Phospho-D-glycerate + ATP => 3-Phospho-D-glyceroyl phosphate + ADP in the cytoplasm. Phosphoglycerate kinase (EC 2.7.2.3), no gene assigned.
- 3-Phospho-D-glycerate => D-Glycerate 2-phosphate in the cytoplasm. Phosphoglycerate mutase, flagellar (EC 5.4.2.1, 5.4.2.12, 5.4.2.11), encoded by M896_050990.
- 3-Phospho-D-glycerate => D-Glycerate 2-phosphate in the cytoplasm. Phosphoglycerate mutase, mitochondria (EC 5.4.2.1, 5.4.2.12, 5.4.2.11), encoded by M896_050990.